Cardiolipin Biosynthesis CL(14:0/21:0/21:0/22:0) (SMP0202432, PW204125)

Organism: Homo sapiens
Category: Metabolite Pathway / Metabolic

Summary
Cardiolipin (CL) is an important component of the inner mitochondrial membrane where it constitutes about 20% of the total lipid composition. It is essential for the optimal function of numerous enzymes that are involved in mitochondrial energy metabolism (Wikipedia). Cardiolipin biosynthesis occurs mainly in the mitochondria, but there also exists an alternative synthesis route for CDP-diacylglycerol that takes place in the endoplasmic reticulum. This second route may supplement this pathway. All membrane-localized enzymes are coloured dark green in the image. First, dihydroxyacetone phosphate (or glycerone phosphate) from glycolysis is used by the cytosolic enzyme glycerol-3-phosphate dehydrogenase [NAD(+)] to synthesize sn-glycerol 3-phosphate. Second, the mitochondrial outer membrane enzyme glycerol-3-phosphate acyltransferase esterifies an acyl-group to the sn-1 position of sn-glycerol 3-phosphate to form 1-acyl-sn-glycerol 3-phosphate (lysophosphatidic acid or LPA). Third, the enzyme 1-acyl-sn-glycerol-3-phosphate acyltransferase converts LPA into phosphatidic acid (PA or 1,2-diacyl-sn-glycerol 3-phosphate) by esterifying an acyl-group to the sn-2 position of the glycerol backbone. PA is then transferred to the inner mitochondrial membrane to continue cardiolipin synthesis. Fourth, magnesium-dependent phosphatidate cytidylyltransferase catalyzes the conversion of PA into CDP-diacylglycerol. Fifth, CDP-diacylglycerol--glycerol-3-phosphate 3-phosphatidyltransferase synthesizes phosphatidylglycerophosphate (PGP). Sixth, phosphatidylglycerophosphatase and protein-tyrosine phosphatase dephosphorylates PGP to form phosphatidylglycerol (PG). Last, cardiolipin synthase catalyzes the synthesis of cardiolipin by transferring a phosphatidyl group from a second CDP-diacylglycerol to PG. It requires a divalent metal cation cofactor.

References
PMID 16678169, PMID 21173190, PMID 22409430, PMID 16460752, PMID 24549054, PMID 7772607, PMID 14702039, PMID 17974005